One subsystem of KBase model GCF_000058485.1, a genome-scale metabolic model of Frankia alni ACN14a: 3 reactions and 2 genes.
The model file names no subsystems; reactions are grouped by the subsystem or pathway that their identifiers have in BiGG, VMH, KEGG or MetaCyc, so a group may be only a fragment of its pathway.

1. Geranylgeranyl-diphosphate:geranylgeranyl-diphosphate geranylgeranyltransferase, EC 2.5.1.32, 2.5.1.99
   2 Geranylgeranyl diphosphate → PPi + H+ + Prephytoene diphosphate  (cytosol)
   Genes: FRAAL_RS06225 and FRAAL_RS09405

2. prephytoene diphosphate:geranylgeranyl-diphosphate geranylgeranyltransferase, EC 2.5.1.32
   Prephytoene diphosphate → PPi + H+ + 15-cis-Phytoene  (cytosol)
   Genes: FRAAL_RS06225 and FRAAL_RS09405

3. prephytoene diphosphate:geranylgeranyl-diphosphate geranylgeranyltransferase, EC 2.5.1.32
   Prephytoene diphosphate → PPi + H+ + Phytoene  (cytosol)
   Genes: FRAAL_RS06225 and FRAAL_RS09405

Subsystem: Carotenoid biosynthesis